One subsystem of Path2Models BMID000000140218, a genome-scale metabolic model of Pseudomonas stutzeri (strain ATCC 17588 / DSM 5190 / CCUG 11256 / JCM 5965 / LMG 11199 / NCIMB 11358 / Stanier 221): 24 reactions and 14 genes.
The model assigns no subsystems; reactions are grouped by the KEGG pathway of their KEGG reaction, so a group may be only a fragment of its pathway. Arrows are two-way because the pipeline did not curate directions.

reaction | equation | compartment | EC | gene rule | PMID
R03898 | H2O + citraconate(2-) ⇌ D-erythro-3-methylmalate(2-) | intracellular | 4.2.1.35 | PSTAB_1667 or PSTAB_1668 | -
(2R,3S)-3-methylmalate:NAD+ oxidoreductase | NADH(2-) + CO(2) + 2-oxobutanoate ⇌ D-erythro-3-methylmalate(2-) + NAD(+) | intracellular | 1.1.1.85, 1.1.1.n5 | PSTAB_1670 | -
L-leucine:NAD+ oxidoreductase (deaminating) | H(+) + NADH(2-) + NH4(+) + 4-methyl-2-oxopentanoate ⇌ L-leucine zwitterion + H2O + NAD(+) | intracellular | 1.4.1.9 | PSTAB_0759 or PSTAB_3801 | -
L-Leucine:2-oxoglutarate aminotransferase | 4-methyl-2-oxopentanoate + L-glutamate ⇌ L-leucine zwitterion + 2-oxoglutarate | intracellular | 2.6.1.42, 2.6.1.6, 2.6.1.67 | PSTAB_3801 or PSTAB_0759 | -
L-Valine:2-oxoglutarate aminotransferase | 3-methyl-2-oxobutanoate + L-glutamate ⇌ L-valine zwitterion + 2-oxoglutarate | intracellular | 2.6.1.42, 2.6.1.6 | PSTAB_3801 or PSTAB_0759 or PSTAB_2517 | -
L-Isoleucine:2-oxoglutarate aminotransferase | 2-oxoglutarate + L-isoleucine zwitterion ⇌ (S)-3-methyl-2-oxovalerate + L-glutamate | intracellular | 2.6.1.42, 2.6.1.67 | PSTAB_3801 or PSTAB_0759 | -
(R)-2,3-Dihydroxy-3-methylpentanoate hydro-lyase | H2O + (S)-3-methyl-2-oxovalerate ⇌ (2R,3R)-2,3-dihydroxy-3-methylpentanoate | intracellular | 4.2.1.9 | PSTAB_3972 | -
(R)-2,3-Dihydroxy-3-methylpentanoate:NADP+ oxidoreductase (isomerizing) | H(+) + (R)-3-hydroxy-3-methyl-2-oxopentanoate + NADPH ⇌ (2R,3R)-2,3-dihydroxy-3-methylpentanoate + NADP(+) | intracellular | 1.1.1.86 | PSTAB_3302 | -
(R)-2,3-Dihydroxy-3-methylbutanoate:NADP+ oxidoreductase (isomerizing) | H(+) + 3-hydroxy-3-methyl-2-oxobutanoate + NADPH ⇌ NADP(+) + 2,3-dihydroxy-3-methylbutanoate | intracellular | 1.1.1.86 | PSTAB_3302 | -
2,3-Dihydroxy-3-methylbutanoate hydro-lyase | 2,3-dihydroxy-3-methylbutanoate ⇌ H2O + 3-methyl-2-oxobutanoate | intracellular | 4.2.1.9 | PSTAB_3972 | -
acetyl-CoA:3-methyl-2-oxobutanoate C-acetyltransferase (thioester-hydrolysing, carboxymethyl-forming) | H2O + acetyl-CoA(4-) + 3-methyl-2-oxobutanoate ⇌ H(+) + CoA + (2S)-2-isopropylmalate(2-) | intracellular | 2.3.3.13, 4.1.3.12 | PSTAB_3061 or PSTAB_3288 | -
2-Isopropylmalate hydro-lyase | (2S)-2-isopropylmalate(2-) ⇌ 2-isopropylmaleate(2-) + H2O | intracellular | 4.2.1.33 | PSTAB_1667 or PSTAB_1668 | -
3-Isopropylmalate hydro-lyase | (2R,3S)-3-isopropylmalate(2-) ⇌ 2-isopropylmaleate(2-) + H2O | intracellular | 4.2.1.33 | PSTAB_1667 or PSTAB_1668 | -
L-Valine:pyruvate aminotransferase | 3-methyl-2-oxobutanoate + L-alanine zwitterion ⇌ L-valine zwitterion + pyruvate | intracellular | 2.6.1.66 | PSTAB_2517 or PSTAB_0759 or PSTAB_3801 | -
pyruvate:2-oxobutanoate acetaldehydetransferase (decarboxylating) | H(+) + 2-oxobutanoate + pyruvate ⇌ (S)-2-hydroxy-2-ethyl-3-oxobutanoate + CO(2) | intracellular | 2.2.1.6, 4.1.3.18 | PSTAB_3303 or PSTAB_3304 | -
(S)-2-Aceto-2-hydroxybutanoate:NADP+ oxidoreductase (isomerizing) | (S)-2-hydroxy-2-ethyl-3-oxobutanoate ⇌ (R)-3-hydroxy-3-methyl-2-oxopentanoate | intracellular | 1.1.1.86, 5.4.99.3 | PSTAB_3302 | -
pyruvate:pyruvate acetaldehydetransferase (decarboxylating) | H(+) + 2 pyruvate ⇌ CO(2) + 2-acetyllactate | intracellular | 2.2.1.6, 4.1.3.18 | PSTAB_3303 or PSTAB_3304 | -
2-Acetolactate methylmutase | 3-hydroxy-3-methyl-2-oxobutanoate ⇌ 2-acetyllactate | intracellular | 1.1.1.86, 5.4.99.3 | PSTAB_3302 | -
R01652 | H(+) + (2S)-2-isopropyl-3-oxosuccinate(2-) ⇌ CO(2) + 4-methyl-2-oxopentanoate | intracellular | 1.1.1.85 | PSTAB_1670 | -
L-Valine:NAD+ oxidoreductase(deaminating) | H(+) + NADH(2-) + NH4(+) + 3-methyl-2-oxobutanoate ⇌ L-valine zwitterion + H2O + NAD(+) | intracellular | 1.4.1.23, 1.4.1.9 | PSTAB_0759 or PSTAB_2517 or PSTAB_3801 | -
3-Isopropylmalate:NAD+ oxidoreductase | H(+) + NADH(2-) + (2S)-2-isopropyl-3-oxosuccinate(2-) ⇌ NAD(+) + (2R,3S)-3-isopropylmalate(2-) | intracellular | 1.1.1.85 | PSTAB_1670 | -
L-Isoleucine:NAD+ oxidoreductase(deaminating) | H2O + L-isoleucine zwitterion + NAD(+) ⇌ H(+) + NADH(2-) + NH4(+) + (S)-3-methyl-2-oxovalerate | intracellular | 1.4.1.9 | PSTAB_0759 or PSTAB_3801 | -
L-threonine ammonia-lyase (2-oxobutanoate-forming) | NH4(+) + 2-oxobutanoate ⇌ L-threonine zwitterion | intracellular | 4.3.1.19 | PSTAB_0436 or PSTAB_3705 | -
(R)-2-Methylmalate hydro-lyase | H2O + citraconate(2-) ⇌ D-citramalate(2-) | intracellular | 4.2.1.35 | PSTAB_1667 or PSTAB_1668 | -

Subsystem: Valine, leucine and isoleucine biosynthesis